Taurine and hypotaurine metabolism in Porphyromonas gingivalis (strain TDC60)
Subsystem of Path2Models BMID000000140680, a genome-scale metabolic model of Porphyromonas gingivalis (strain TDC60). It holds 3 reactions and 7 genes.
The model assigns no subsystems; reactions are grouped by the KEGG pathway of their KEGG reaction, so a group may be only a fragment of its pathway. Arrows are two-way because the pipeline did not curate directions.

1. acetyl-CoA:phosphate acetyltransferase (MNXR4502_i), EC 2.3.1.8
   CoA + acetyl phosphate(2-) ⇌ acetyl-CoA(4-) + phosphate  (intracellular)
   Genes: PGTDC60_1126 or MetaCyc_GJTB_1152_MONOMER

2. ATP:acetate phosphotransferase (MNXR390_i), EC 2.7.2.1, 2.7.2.15
   acetyl phosphate(2-) + ADP ⇌ acetate + ATP  (intracellular)
   Genes: PGTDC60_1127 or MetaCyc_GJTB_1153_MONOMER

3. L-glutamate:NAD+ oxidoreductase (deaminating) (MNXR32818_i), EC 1.4.1.2, 1.4.1.3, 1.4.1.4
   H2O + NAD(+) + L-glutamate ⇌ H(+) + NADH(2-) + NH4(+) + 2-oxoglutarate  (intracellular)
   Genes: PGTDC60_1202 or PGTDC60_0311 or MetaCyc_GJTB_1228_MONOMER